One subsystem of Azotobacter vinelandii DJ (jmcamza/biotech-strains-gems), a genome-scale metabolic model of Azotobacter vinelandii DJ: 16 reactions and 15 genes.
The model file names no subsystems; reactions are grouped by the subsystem or pathway that their identifiers have in BiGG, VMH, KEGG or MetaCyc, so a group may be only a fragment of its pathway.

1. 4-Coumarate:Coa Ligase (AMP-Forming), EC 6.2.1.12
   ATP + Coenzyme A + Trans 4 Hydroxycinnamate => AMP + Diphosphate + P coumaroyl CoA C30H38N7O18P3S1  (cytosol)
   Genes: ACZ5DL_RS17005 [WP_012700060_1]

2. Enoyl CoA hydratasealdolase
   H2O + P coumaroyl CoA C30H38N7O18P3S1 => Acetyl-CoA + 4-Hydroxybenzaldehyde  (cytosol)
   Genes: ACZ5DL_RS17015 [WP_012700058_1]

3. 4 hydroxybenzoate NADPHoxygen oxidoreductase  3 hydroxylating, EC 1.14.13.33
   4-Hydroxybenzoate + H+ + Nicotinamide adenine dinucleotide phosphate - reduced + O2 => H2O + Nicotinamide adenine dinucleotide phosphate + 3,4-Dihydroxybenzoate  (cytosol)
   Genes: pobA [WP_012700074_1]

4. Protocatechuate 3 4 dioxygenase, EC 1.13.11.3
   O2 + 3,4-Dihydroxybenzoate => 2 H+ + Cis,cis-Butadiene-1,2,4-tricarboxylate  (cytosol)
   Genes: pcaG [WP_012702342_1] and pcaH [WP_012702343_1]

5. MUCCY kt, EC 5.5.1.2
   H+ + Cis,cis-Butadiene-1,2,4-tricarboxylate => 4-Carboxymuconolactone  (cytosol)
   Genes: ACZ5DL_RS05685 [WP_012702336_1]

6. 4CMLCL kt, EC 4.1.1.44
   H+ + 4-Carboxymuconolactone => CO2 + 5-Oxo-4,5-dihydrofuran-2-acetate  (cytosol)
   Genes: pcaC [WP_012702334_1]

7. 3-oxoadipate enol-lactone hydrolase, EC 3.1.1.24
   H2O + 5-Oxo-4,5-dihydrofuran-2-acetate => H+ + 3-Oxoadipate  (cytosol)
   Genes: pcaD [WP_012702335_1] or ACZ5DL_RS04030 [WP_012702677_1]

8. Benzoate 1,2-dioxygenase, EC 1.14.12.10
   H+ + Nicotinamide adenine dinucleotide - reduced + O2 + Benzoate => Nicotinamide adenine dinucleotide + Cis-1,2-Dihydroxycyclohexa-3,5-diene-1-carboxylate  (cytosol)
   Genes: (benB [WP_012699528_1] and benC [WP_012699529_1]) or (benA [WP_012699527_1] and benB [WP_012699528_1] and benC [WP_012699529_1])

9. 1,2-dihydrodihydroxybenzoate dehydrogenase, EC 1.3.1.25
   Nicotinamide adenine dinucleotide + Cis-1,2-Dihydroxycyclohexa-3,5-diene-1-carboxylate => CO2 + Nicotinamide adenine dinucleotide - reduced + Catechol  (cytosol)
   Genes: ACZ5DL_RS19580 [WP_012699530_1]

10. Feruloyl coenzyme A synthetase  AMP forming, EC 6.2.1.12
   ATP + Coenzyme A + 3,4-Dihydroxy-trans-cinnamate => AMP + Diphosphate + Caffeoyl-CoA  (cytosol)
   Genes: ACZ5DL_RS17005 [WP_012700060_1]

11. Enoyl CoA hydratasealdolase
   H2O + Caffeoyl-CoA => Acetyl-CoA + 3,4-dihydroxybenzaldehyde  (cytosol)
   Genes: ACZ5DL_RS17015 [WP_012700058_1]

12. VNDH 3
   H2O + Nicotinamide adenine dinucleotide + 3,4-dihydroxybenzaldehyde => 2 H+ + Nicotinamide adenine dinucleotide - reduced + 3,4-Dihydroxybenzoate  (cytosol)
   Genes: ACZ5DL_RS17010 [WP_012700059_1]

13. Dehydroshikimate dehydratase, EC 4.2.1.118
   3-Dehydroshikimate => H2O + 3,4-Dihydroxybenzoate  (cytosol)
   Genes: quiC [WP_012702327_1]

14. Feruloyl coenzyme A synthetase  AMP forming, EC 6.2.1.34
   ATP + Coenzyme A + Ferulate => AMP + Diphosphate + Feruloyl-CoA  (cytosol)
   Genes: ACZ5DL_RS17005 [WP_012700060_1]

15. Enoyl coa hydratasealdolase, EC 4.1.2.41
   H2O + Feruloyl-CoA => Acetyl-CoA + Vanillin  (cytosol)
   Genes: ACZ5DL_RS17015 [WP_012700058_1]

16. VanillinNAD oxidoreductase, EC 1.2.1.67
   H2O + Nicotinamide adenine dinucleotide + Vanillin => 2 H+ + Nicotinamide adenine dinucleotide - reduced + Vanillate  (cytosol)
   Genes: ACZ5DL_RS17010 [WP_012700059_1]

Subsystem: Aromatic Compounds Degradation, B Ketoadipate pathway